Inositol phosphate metabolism - Escherichia coli APEC O78 (APEC)
KEGG pathway ecoa00562
Organism: Escherichia coli APEC O78 (APEC) (Prokaryotes > Bacteria > Enterobacteria > Escherichia)
The steps and any description are KEGG's general ones. This genome's genes are matched to them by orthology.
Class: Metabolism > Carbohydrate metabolism

Reactions
- 1D-myo-Inositol 3-phosphate => myo-Inositol. 1D-myo-Inositol 3-phosphate + H2O <=> myo-Inositol + Orthophosphate (R01187, EC 3.1.3.25). Catalysed by myo-inositol-1(or 4)-monophosphatase: APECO78_16395.
- Inositol 1-phosphate => myo-Inositol. Inositol 1-phosphate + H2O <=> myo-Inositol + Orthophosphate (R01185, EC 3.1.3.25). Catalysed by myo-inositol-1(or 4)-monophosphatase: APECO78_16395.
- Glycerone phosphate => D-Glyceraldehyde 3-phosphate. D-Glyceraldehyde 3-phosphate <=> Glycerone phosphate (R01015, EC 5.3.1.1). Catalysed by triosephosphate isomerase (TIM): APECO78_00350.
- myo-Inositol 4-phosphate => myo-Inositol. myo-Inositol 4-phosphate + H2O <=> myo-Inositol + Orthophosphate (R01186, EC 3.1.3.25). Catalysed by myo-inositol-1(or 4)-monophosphatase: APECO78_16395.
- Phytic acid => Inositol 1,2,3,5,6-pentakisphosphate. Phytic acid + H2O <=> Inositol 1,2,3,5,6-pentakisphosphate + Orthophosphate (R03372, EC 3.1.3.26). Catalysed by 4-phytase / acid phosphatase: APECO78_08890.

Compounds on the reference map, across all species
Acetyl-CoA; D-Glucose 6-phosphate; Glycerone phosphate; D-Glyceraldehyde 3-phosphate; myo-Inositol; D-Glucuronate; 3-Oxopropanoate; D-Tagaturonate; 1,2-Diacyl-sn-glycerol; 2,4,6/3,5-Pentahydroxycyclohexanone; Inositol 1-phosphate; 1-Phosphatidyl-D-myo-inositol; Phytic acid; 1D-myo-Inositol 1,4-bisphosphate; 1D-myo-Inositol 1,3,4-trisphosphate; D-myo-Inositol 1,4,5-trisphosphate; 1D-myo-Inositol 1,3,4,5-tetrakisphosphate; 1-Phosphatidyl-1D-myo-inositol 4-phosphate; 1D-myo-Inositol 1,3,4,5,6-pentakisphosphate; myo-Inositol 4-phosphate; D-Bornesitol; L-Bornesitol; 1D-myo-Inositol 3-phosphate; D-myo-Inositol 1,3-bisphosphate; D-myo-Inositol 3,4-bisphosphate; 3D-3,5/4-Trihydroxycyclohexane-1,2-dione; 1D-myo-Inositol 1,3,4,6-tetrakisphosphate; 1D-myo-Inositol 3,4,5,6-tetrakisphosphate; 1-Phosphatidyl-1D-myo-inositol 3-phosphate; D-myo-Inositol 1,2,4,5,6-pentakisphosphate; Inositol 1,2,3,5,6-pentakisphosphate; 1-Phosphatidyl-D-myo-inositol 4,5-bisphosphate; Phosphatidylinositol-3,4,5-trisphosphate; scyllo-Inositol; 2-Deoxy-5-keto-D-gluconic acid; 2-Deoxy-5-keto-D-gluconic acid 6-phosphate; 1-Phosphatidyl-1D-myo-inositol 3,4-bisphosphate; 1D-myo-Inositol 1,4,5,6-tetrakisphosphate; 1-Phosphatidyl-1D-myo-inositol 3,5-bisphosphate; 1-Phosphatidyl-1D-myo-inositol 5-phosphate; 5-Deoxy-D-glucuronate; CDP-1L-myo-inositol; Bis(1L-myo-inositol)-3,1'-phosphate 1-phosphate; 1D-chiro-Inositol; 1-Keto-D-chiro-inositol; 3-Dehydro-scyllo-inosose; 5-Dehydro-L-gluconate

Related pathways
- Glycolysis / Gluconeogenesis; Citrate cycle (TCA cycle); Pentose and glucuronate interconversions; Glycerophospholipid metabolism
